iML1515_TRBA (SchubertP/DeleteriousGenes): Cell Envelope Biosynthesis (part 1 of 2)
Organism: Escherichia coli str. K-12 substr. MG1655
175 reactions and 57 genes.
The model file names no subsystems; reactions are grouped by the subsystem or pathway that their identifiers have in BiGG, VMH, KEGG or MetaCyc, so a group may be only a fragment of its pathway.

- UDPgalactose => UDP-D-galacto-1,4-furanose + flux forward coupling for R_UDPGALM + fwd efficiency UDPGALM_enzyme in the cytosol. UDPgalactopyranose mutase (EC 5.4.99.9), encoded by glf.
- D-Glucose 1-phosphate + H+ + UTP => Diphosphate + UDPglucose + flux forward coupling for R_GALUi + fwd efficiency GALUi_enzyme in the cytosol. UTP-glucose-1-phosphate uridylyltransferase (irreversible) (EC 2.7.7.64, 2.7.7.9), encoded by galU.
- H2O + 2 NAD+ + UDPglucose => 3 H+ + 2 NADH + UDP-D-glucuronate + flux forward coupling for R_UDPGD + fwd efficiency UDPGD_enzyme in the cytosol. UDPglucose 6-dehydrogenase (EC 1.1.1.22), encoded by ugd.
- Undecaprenyl phosphate + UDPglucose + rev efficiency UDPGPT_enzyme <=> Undecaprenol-diphosphate-glucose + UMP + fwd efficiency UDPGPT_enzyme in the cytosol. Undecaprenyl-phosphate glucose phosphotransferase, encoded by wcaJ.
- D-Fructose 6-phosphate + L-Glutamine => D-Glucosamine 6-phosphate + L-Glutamate + flux forward coupling for R_GF6PTA + fwd efficiency GF6PTA_enzyme in the cytosol. Glutamine-fructose-6-phosphate transaminase (EC 2.6.1.16), encoded by glmS.
- D-Glucosamine 6-phosphate => D-Glucosamine 1-phosphate + flux reverse coupling for R_PGAMT + rev efficiency PGAMT_enzyme in the cytosol. Phosphoglucosamine mutase (rev) (EC 5.4.2.10), encoded by glmM.
- D-Glucosamine 1-phosphate => D-Glucosamine 6-phosphate + flux forward coupling for R_PGAMT + fwd efficiency PGAMT_enzyme in the cytosol. Phosphoglucosamine mutase (EC 5.4.2.10), encoded by glmM.
- Acetyl-CoA + D-Glucosamine 1-phosphate => N-Acetyl-D-glucosamine 1-phosphate + CoA + H+ + flux forward coupling for R_G1PACT + fwd efficiency G1PACT_enzyme in the cytosol. Glucosamine-1-phosphate N-acetyltransferase (EC 2.3.1.157, 2.3.1.4), encoded by glmU.
- N-Acetyl-D-glucosamine 1-phosphate + H+ + UTP => Diphosphate + UDP-N-acetyl-D-glucosamine + flux forward coupling for R_UAGDP + fwd efficiency UAGDP_enzyme in the cytosol. UDP-N-acetylglucosamine diphosphorylase (EC 2.7.7.23), encoded by glmU.
- Phosphoenolpyruvate + UDP-N-acetyl-D-glucosamine => Phosphate + UDP-N-acetyl-3-O-(1-carboxyvinyl)-D-glucosamine + flux forward coupling for R_UAGCVT + fwd efficiency UAGCVT_enzyme in the cytosol. UDP-N-acetylglucosamine 1-carboxyvinyltransferase (EC 2.5.1.7), encoded by murA.
- H+ + NADPH + UDP-N-acetyl-3-O-(1-carboxyvinyl)-D-glucosamine => NADP+ + UDP-N-acetylmuramate + flux forward coupling for R_UAPGR + fwd efficiency UAPGR_enzyme in the cytosol. UDP-N-acetylenolpyruvoylglucosamine reductase (EC 1.3.1.98), encoded by murB.
- L-Alanine + ATP + UDP-N-acetylmuramate => ADP + H+ + Phosphate + UDP-N-acetylmuramoyl-L-alanine + flux forward coupling for R_UAMAS + fwd efficiency UAMAS_enzyme in the cytosol. UDP-N-acetylmuramoyl-L-alanine synthetase (EC 6.3.2.8), encoded by murC.
- ATP + D-Glutamate + UDP-N-acetylmuramoyl-L-alanine => ADP + H+ + Phosphate + UDP-N-acetylmuramoyl-L-alanyl-D-glutamate + flux forward coupling for R_UAMAGS + fwd efficiency UAMAGS_enzyme in the cytosol. UDP-N-acetylmuramoyl-L-alanyl-D-glutamate synthetase (EC 6.3.2.9), encoded by murD.
- Meso-2,6-Diaminoheptanedioate + ATP + UDP-N-acetylmuramoyl-L-alanyl-D-glutamate => ADP + H+ + Phosphate + UDP-N-acetylmuramoyl-L-alanyl-D-gamma-glutamyl-meso-2,6-diaminopimelate + flux forward coupling for R_UAAGDS + fwd efficiency UAAGDS_enzyme in the cytosol. UDP-N-acetylmuramoyl-L-alanyl-D-glutamyl-meso-2,6-diaminopimelate synthetase (EC 6.3.2.13), encoded by murE.
- D-Alanyl-D-alanine + ATP + UDP-N-acetylmuramoyl-L-alanyl-D-gamma-glutamyl-meso-2,6-diaminopimelate => ADP + H+ + Phosphate + UDP-N-acetylmuramoyl-L-alanyl-D-glutamyl-meso-2,6-diaminopimeloyl-D-alanyl-D-alanine + flux forward coupling for R_UGMDDS + fwd efficiency UGMDDS_enzyme in the cytosol. UDP-N-acetylmuramoyl-L-alanyl-D-glutamyl-meso-2,6-diaminopimeloyl-D-alanyl-D-alanine synthetase (EC 6.3.2.10), encoded by murF.
- Undecaprenyl phosphate + UDP-N-acetylmuramoyl-L-alanyl-D-glutamyl-meso-2,6-diaminopimeloyl-D-alanyl-D-alanine => Undecaprenyl-diphospho-N-acetylmuramoyl-L-alanyl-D-glutamyl-meso-2,6-diaminopimeloyl-D-alanyl-D-alanine + UMP + flux forward coupling for R_PAPPT3 + fwd efficiency PAPPT3_enzyme in the cytosol. Phospho-N-acetylmuramoyl-pentapeptide-transferase (meso-2,6-diaminopimelate) (EC 2.7.8.13), encoded by mraY.
- UDP-N-acetyl-D-glucosamine + Undecaprenyl-diphospho-N-acetylmuramoyl-L-alanyl-D-glutamyl-meso-2,6-diaminopimeloyl-D-alanyl-D-alanine => H+ + Undecaprenyl-diphospho-N-acetylmuramoyl-(N-acetylglucosamine)-L-ala-D-glu-meso-2,6-diaminopimeloyl-D-ala-D-ala + UDP + flux forward coupling for R_UAGPT3 + fwd efficiency UAGPT3_enzyme in the cytosol. UDP-N-acetylglucosamine-N-acetylmuramyl-(pentapeptide)pyrophosphoryl-undecaprenol N-acetylglucosamine transferase (EC 2.4.1.227), encoded by murG.
- UDP-N-acetyl-D-glucosamine => UDP-N-acetyl-D-mannosamine + flux forward coupling for R_UAG2E + fwd efficiency UAG2E_enzyme in the cytosol. UDP-N-acetylglucosamine 2-epimerase (EC 5.1.3.14), encoded by wecB.
- H2O + 2 NAD+ + UDP-N-acetyl-D-mannosamine => 3 H+ + 2 NADH + UDP-N-acetyl-D-mannosaminouronate + flux forward coupling for R_UACMAMO + fwd efficiency UACMAMO_enzyme in the cytosol. UDP-N-acetyl-D-mannosamine oxidoreductase (EC 1.1.1.336), encoded by wecC.
- UDP-N-acetyl-D-mannosaminouronate + Undecaprenyl diphospho N-acetyl-glucosamine => H+ + UDP + Undecaprenyl-diphospho-N-acetylglucosamine-N-acetylmannosaminuronate + flux forward coupling for R_ACMAMUT + fwd efficiency ACMAMUT_enzyme in the cytosol. UDP-N-acetyl-D-mannosaminuronic acid transferase (EC 2.4.1.180), encoded by rffM.
- DTDP-4-acetamido-4,6-dideoxy-D-galactose + Undecaprenyl-diphospho-N-acetylglucosamine-N-acetylmannosaminuronate => DTDP + H+ + Undecaprenyl-diphospho N-acetylglucosamine-N-acetylmannosaminuronate-N-acetamido-4,6-dideoxy-D-galactose + flux forward coupling for R_AADDGT + fwd efficiency AADDGT_enzyme in the cytosol. DTDP-N-4-acetamido-4,6-dideoxy-D-galactose transferase (EC 2.4.1.325), encoded by wecF.
- UDP-N-acetyl-D-mannosamine => UDP-N-acetyl-D-glucosamine + flux reverse coupling for R_UAG2E + rev efficiency UAG2E_enzyme in the cytosol. UDP-N-acetylglucosamine 2-epimerase (rev) (EC 5.1.3.14), encoded by wecB.
- UDP-N-acetyl-D-glucosamine + Undecaprenyl phosphate => UMP + Undecaprenyl diphospho N-acetyl-glucosamine + flux forward coupling for R_ACGAMT + fwd efficiency ACGAMT_enzyme in the cytosol. UDP-N-acetylglucosamine:undecaprenylphosphate N-acetylglucosamine -1-phosphate transferase, encoded by wecA.
- Poly-?-1,6-N-acetyl-D-glucosamine + UDP + rev efficiency PUACGAMS_enzyme <=> UDP-N-acetyl-D-glucosamine + fwd efficiency PUACGAMS_enzyme in the cytosol. Poly-?-1,6-N-acetyl-D-glucosamine synthase, encoded by pgaD and pgaC.
- DTDP-4-dehydro-6-deoxy-D-glucose + L-Glutamate => 2-Oxoglutarate + DTDP-4-amino-4,6-dideoxy-D-galactose + flux forward coupling for R_TDPAGTA + fwd efficiency TDPAGTA_enzyme in the cytosol. DTDP-4-amino-4,6-dideoxy-D-glucose transaminase (EC 2.6.1.59), encoded by wecE.
- Acetyl-CoA + DTDP-4-amino-4,6-dideoxy-D-galactose => CoA + DTDP-4-acetamido-4,6-dideoxy-D-galactose + H+ + flux forward coupling for R_TDPADGAT + fwd efficiency TDPADGAT_enzyme in the cytosol. DTDP-4-amino-4,6-dideoxy-D-glucose acetyltransferase (EC 2.3.1.210), encoded by rffC.
- L-Glutamate => D-Glutamate + flux reverse coupling for R_GLUR + rev efficiency GLUR_enzyme in the cytosol. Glutamate racemase (rev) (EC 5.1.1.3), encoded by murI.
- D-Glutamate => L-Glutamate + flux forward coupling for R_GLUR + fwd efficiency GLUR_enzyme in the cytosol. Glutamate racemase (EC 5.1.1.3), encoded by murI.
- Ethanolamine => Acetaldehyde + Ammonium + flux forward coupling for R_ETHAAL + fwd efficiency ETHAAL_enzyme in the cytosol. Ethanolamine ammonia-lyase (EC 4.3.1.7), encoded by eutC and eutB.
- H2O + 1D-myo-Inositol 1-phosphate => Myo-Inositol + Phosphate + flux forward coupling for R_MI1PP + fwd efficiency MI1PP_enzyme in the cytosol. Myo-inositol 1-phosphatase (EC 3.1.3.25), encoded by suhB.
- Acetoacetyl-ACP + H+ + NADPH + rev efficiency 3OAR40_enzyme <=> (3R)-3-Hydroxyacyl-[acyl-carrier protein] + NADP+ + fwd efficiency 3OAR40_enzyme in the cytosol. 3-oxoacyl-[acyl-carrier-protein] reductase (n-C4:0) (EC 1.1.1.100), encoded by fabG.
- (3R)-3-Hydroxyacyl-[acyl-carrier protein] => But-2-enoyl-[acyl-carrier protein] + H2O + fwd efficiency 3HAD40_enzyme in the cytosol. 3-hydroxyacyl-[acyl-carrier-protein] dehydratase (n-C4:0) (EC 4.2.1.58), encoded by fabZ.
- But-2-enoyl-[acyl-carrier protein] + H+ + NADPH => Butyryl-ACP (n-C4:0ACP) + NADP+ + fwd efficiency EAR40y_enzyme in the cytosol. Enoyl-[acyl-carrier-protein] reductase (NADPH) (n-C4:0) (EC 2.3.1.86), encoded by fabI.
- Butyryl-ACP (n-C4:0ACP) + H+ + Malonyl-[acyl-carrier protein] => 3-Oxohexanoyl-[acyl-carrier protein] + Acyl carrier protein + CO2 + fwd efficiency 3OAS60_iso1_enzyme in the cytosol. 3-oxoacyl-[acyl-carrier-protein] synthase (n-C6:0) (iso1) (EC 2.3.1.86), encoded by fabF.
- 3-Oxohexanoyl-[acyl-carrier protein] + H+ + NADPH + rev efficiency 3OAR60_enzyme <=> (R)-3-Hydroxyhexanoyl-[acyl-carrier protein] + NADP+ + fwd efficiency 3OAR60_enzyme in the cytosol. 3-oxoacyl-[acyl-carrier-protein] reductase (n-C6:0) (EC 1.1.1.100, 2.3.1.-, 2.3.1.85, 2.3.1.86), encoded by fabG.
- (R)-3-Hydroxyhexanoyl-[acyl-carrier protein] => H2O + Trans-Hex-2-enoyl-[acyl-carrier protein] + fwd efficiency 3HAD60_iso1_enzyme in the cytosol. 3-hydroxyacyl-[acyl-carrier-protein] dehydratase (n-C6:0) (iso1) (EC 2.3.1.-, 2.3.1.85, 2.3.1.86, 4.2.1.58, 4.2.1.59), encoded by fabZ.
- H+ + NADPH + Trans-Hex-2-enoyl-[acyl-carrier protein] => Hexanoyl-ACP (n-C6:0ACP) + NADP+ + fwd efficiency EAR60y_enzyme in the cytosol. Enoyl-[acyl-carrier-protein] reductase (NADPH) (n-C6:0) (EC 2.3.1.86), encoded by fabI.
- H+ + Hexanoyl-ACP (n-C6:0ACP) + Malonyl-[acyl-carrier protein] => 3-Oxooctanoyl-[acyl-carrier protein] + Acyl carrier protein + CO2 + fwd efficiency 3OAS80_iso1_enzyme in the cytosol. 3-oxoacyl-[acyl-carrier-protein] synthase (n-C8:0) (iso1) (EC 2.3.1.86), encoded by fabF.
- 3-Oxooctanoyl-[acyl-carrier protein] + H+ + NADPH + rev efficiency 3OAR80_enzyme <=> (R)-3-Hydroxyoctanoyl-[acyl-carrier protein] + NADP+ + fwd efficiency 3OAR80_enzyme in the cytosol. 3-oxoacyl-[acyl-carrier-protein] reductase (n-C8:0) (EC 1.1.1.100, 2.3.1.-, 2.3.1.85, 2.3.1.86), encoded by fabG.
- (R)-3-Hydroxyoctanoyl-[acyl-carrier protein] => H2O + Trans-Oct-2-enoyl-[acyl-carrier protein] + fwd efficiency 3HAD80_iso1_enzyme in the cytosol. 3-hydroxyacyl-[acyl-carrier-protein] dehydratase (n-C8:0) (iso1) (EC 2.3.1.-, 2.3.1.85, 2.3.1.86, 4.2.1.58, 4.2.1.59, 4.2.1.61), encoded by fabZ.
- H+ + NADPH + Trans-Oct-2-enoyl-[acyl-carrier protein] => NADP+ + Octanoyl-ACP (n-C8:0ACP) + fwd efficiency EAR80y_enzyme in the cytosol. Enoyl-[acyl-carrier-protein] reductase (NADPH) (n-C8:0) (EC 2.3.1.86), encoded by fabI.
- H2O + Octanoyl-ACP (n-C8:0ACP) => Acyl carrier protein + H+ + Octanoate (n-C8:0) + fwd efficiency FA80ACPHi_enzyme in the cytosol. Fatty-acyl-ACP hydrolase (EC 3.1.2.21), encoded by acpH.
- Acyl carrier protein + ATP + Tetradecanoate (n-C14:0) => AMP + Myristoyl-ACP (n-C14:0ACP) + Diphosphate + fwd efficiency AACPS1_enzyme in the cytosol. Acyl-[acyl-carrier-protein] synthetase (n-C14:0) (EC 6.2.1.20), encoded by aas.
- H2O + Myristoyl-ACP (n-C14:0ACP) => Acyl carrier protein + H+ + Tetradecanoate (n-C14:0) + fwd efficiency FA140ACPHi_enzyme in the cytosol. Fatty-acyl-ACP hydrolase (EC 3.1.2.14), encoded by acpH.
- Acyl carrier protein + ATP + Hexadecanoate (n-C16:0) => AMP + Palmitoyl-ACP (n-C16:0ACP) + Diphosphate + fwd efficiency AACPS3_enzyme in the cytosol. Acyl-[acyl-carrier-protein] synthetase  (n-C16:0) (EC 6.2.1.20), encoded by aas.
- H2O + Palmitoyl-ACP (n-C16:0ACP) => Acyl carrier protein + H+ + Hexadecanoate (n-C16:0) + fwd efficiency FA160ACPHi_enzyme in the cytosol. Fatty-acyl-ACP hydrolase (EC 3.1.2.14), encoded by acpH.
- Acyl carrier protein + ATP + Octadecenoate (n-C18:1) => AMP + Cis-octadec-11-enoyl-[acyl-carrier protein] (n-C18:1) + Diphosphate + fwd efficiency AACPS5_enzyme in the cytosol. Acyl-[acyl-carrier-protein] synthetase  (n-C18:1), encoded by aas.
- Acyl carrier protein + ATP + Decanoate (n-C10:0) => AMP + Decanoyl-ACP (n-C10:0ACP) + Diphosphate + fwd efficiency AACPS8_enzyme in the cytosol. Acyl-[acyl-carrier-protein] synthetase  (n-C10:0) (EC 6.2.1.20), encoded by aas.
- Decanoyl-ACP (n-C10:0ACP) + H2O => Acyl carrier protein + Decanoate (n-C10:0) + H+ + fwd efficiency FA100ACPHi_enzyme in the cytosol. Fatty-acyl-ACP hydrolase (EC 3.1.2.21), encoded by acpH.
- Acyl carrier protein + ATP + Octanoate (n-C8:0) => AMP + Octanoyl-ACP (n-C8:0ACP) + Diphosphate + fwd efficiency AACPS9_enzyme in the cytosol. Acyl-[acyl-carrier-protein] synthetase  (n-C8:0) (EC 6.2.1.), encoded by aas.
- H+ + Malonyl-[acyl-carrier protein] + Octanoyl-ACP (n-C8:0ACP) => 3-Oxodecanoyl-[acyl-carrier protein] + Acyl carrier protein + CO2 + fwd efficiency 3OAS100_iso1_enzyme in the cytosol. 3-oxoacyl-[acyl-carrier-protein] synthase (n-C10:0) (iso1) (EC 2.3.1.86), encoded by fabF.
- 3-Oxodecanoyl-[acyl-carrier protein] + H+ + NADPH + rev efficiency 3OAR100_enzyme <=> (R)-3-Hydroxydecanoyl-[acyl-carrier protein] + NADP+ + fwd efficiency 3OAR100_enzyme in the cytosol. 3-oxoacyl-[acyl-carrier-protein] reductase (n-C10:0) (EC 1.1.1.100, 2.3.1.-, 2.3.1.85, 2.3.1.86), encoded by fabG.
- (R)-3-Hydroxydecanoyl-[acyl-carrier protein] => H2O + Trans-Dec-2-enoyl-[acyl-carrier protein] + fwd efficiency 3HAD100_iso1_enzyme in the cytosol. 3-hydroxyacyl-[acyl-carrier-protein] dehydratase (n-C10:0) (iso1) (EC 2.3.1.-, 2.3.1.85, 2.3.1.86, 4.2.1.58, 4.2.1.59, 4.2.1.60, 4.2.1.61), encoded by fabZ.
- Trans-Dec-2-enoyl-[acyl-carrier protein] + rev efficiency T2DECAI_enzyme <=> Cis-dec-3-enoyl-[acyl-carrier protein] (n-C10:1) + fwd efficiency T2DECAI_enzyme in the cytosol. Trans-2-decenoyl-ACP isomerase, encoded by fabA.
- Cis-dec-3-enoyl-[acyl-carrier protein] (n-C10:1) + H+ + Malonyl-[acyl-carrier protein] => 3-oxo-cis-dodec-5-enoyl-[acyl-carrier protein] + Acyl carrier protein + CO2 + fwd efficiency 3OAS121_enzyme in the cytosol. 3-oxoacyl-[acyl-carrier-protein] synthase (n-C12:1) (EC 2.3.1.41), encoded by fabB.
- 3-oxo-cis-dodec-5-enoyl-[acyl-carrier protein] + H+ + NADPH => (R)-3-hydroxy-cis-dodec-5-enoyl-[acyl-carrier protein] + NADP+ + fwd efficiency 3OAR121_enzyme in the cytosol. 3-oxoacyl-[acyl-carrier-protein] reductase (n-C12:1) (EC 1.1.1.100), encoded by fabG.
- (R)-3-hydroxy-cis-dodec-5-enoyl-[acyl-carrier protein] => H2O + Trans-3-cis-5-dodecenoyl-[acyl-carrier protein] + fwd efficiency 3HAD121_iso1_enzyme in the cytosol. 3-hydroxyacyl-[acyl-carrier-protein] dehydratase (n-C12:1) (iso1) (EC 4.2.1.61), encoded by fabZ.
- H+ + NADPH + Trans-3-cis-5-dodecenoyl-[acyl-carrier protein] => Cis-dodec-5-enoyl-[acyl-carrier protein] (n-C12:1) + NADP+ + fwd efficiency EAR121y_enzyme in the cytosol. Enoyl-[acyl-carrier-protein] reductase (NADPH) (n-C12:1) (EC 1.3.1.10), encoded by fabI.
- Cis-dodec-5-enoyl-[acyl-carrier protein] (n-C12:1) + H+ + Malonyl-[acyl-carrier protein] => 3-oxo-cis-myristol-7-eoyl-[acyl-carrier protein] + Acyl carrier protein + CO2 + fwd efficiency 3OAS141_enzyme in the cytosol. 3-oxoacyl-[acyl-carrier-protein] synthase (n-C14:1) (EC 2.3.1.41), encoded by fabB.
- 3-oxo-cis-myristol-7-eoyl-[acyl-carrier protein] + H+ + NADPH => (R)-3-hydroxy-cis-myristol-7-eoyl-[acyl-carrier protein] + NADP+ + fwd efficiency 3OAR141_enzyme in the cytosol. 3-oxoacyl-[acyl-carrier-protein] reductase (n-C14:1) (EC 1.1.1.100), encoded by fabG.
- (R)-3-hydroxy-cis-myristol-7-eoyl-[acyl-carrier protein] => H2O + Trans-3-cis-7-myristoleoyl-[acyl-carrier protein] + fwd efficiency 3HAD141_iso1_enzyme in the cytosol. 3-hydroxyacyl-[acyl-carrier-protein] dehydratase (n-C14:1) (iso1) (EC 4.2.1.61), encoded by fabZ.
- H+ + NADPH + Trans-3-cis-7-myristoleoyl-[acyl-carrier protein] => NADP+ + Cis-tetradec-7-enoyl-[acyl-carrier protein] (n-C14:1) + fwd efficiency EAR141y_enzyme in the cytosol. Enoyl-[acyl-carrier-protein] reductase (NADPH) (n-C14:1) (EC 1.3.1.10), encoded by fabI.
- H+ + Malonyl-[acyl-carrier protein] + Cis-tetradec-7-enoyl-[acyl-carrier protein] (n-C14:1) => 3-oxo-cis-palm-9-eoyl-[acyl-carrier protein] + Acyl carrier protein + CO2 + fwd efficiency 3OAS161_enzyme in the cytosol. 3-oxoacyl-[acyl-carrier-protein] synthase (n-C16:1) (EC 2.3.1.41), encoded by fabB.
- 3-oxo-cis-palm-9-eoyl-[acyl-carrier protein] + H+ + NADPH => (R)-3-hydroxy-cis-palm-9-eoyl-[acyl-carrier protein] + NADP+ + fwd efficiency 3OAR161_enzyme in the cytosol. 3-oxoacyl-[acyl-carrier-protein] reductase (n-C16:1) (EC 1.1.1.100), encoded by fabG.
- (R)-3-hydroxy-cis-palm-9-eoyl-[acyl-carrier protein] => H2O + Trans-3-cis-9-palmitoleoyl-[acyl-carrier protein] + fwd efficiency 3HAD161_iso1_enzyme in the cytosol. 3-hydroxyacyl-[acyl-carrier-protein] dehydratase (n-C16:1) (iso1) (EC 4.2.1.61), encoded by fabZ.
- H+ + NADH + Trans-3-cis-9-palmitoleoyl-[acyl-carrier protein] => Cis-hexadec-9-enoyl-[acyl-carrier protein] (n-C16:1) + NAD+ + fwd efficiency EAR161x_enzyme in the cytosol. Enoyl-[acyl-carrier-protein] reductase (NADH) (n-C16:1) (EC 1.3.1.9), encoded by fabI.
- H+ + Cis-hexadec-9-enoyl-[acyl-carrier protein] (n-C16:1) + Malonyl-[acyl-carrier protein] => 3-oxo-cis-vacc-11-enoyl-[acyl-carrier protein] + Acyl carrier protein + CO2 + fwd efficiency 3OAS181_enzyme in the cytosol. 3-oxoacyl-[acyl-carrier-protein] synthase (n-C18:1) (EC 2.3.1.179), encoded by fabF.
- 3-oxo-cis-vacc-11-enoyl-[acyl-carrier protein] + H+ + NADPH => (R)-3-hydroxy-cis-vacc-11-enoyl-[acyl-carrier protein] + NADP+ + fwd efficiency 3OAR181_enzyme in the cytosol. 3-oxoacyl-[acyl-carrier-protein] reductase (n-C18:1) (EC 1.1.1.100), encoded by fabG.
- (R)-3-hydroxy-cis-vacc-11-enoyl-[acyl-carrier protein] => H2O + Trans-3-cis-11-vacceoyl-[acyl-carrier protein] + fwd efficiency 3HAD181_iso1_enzyme in the cytosol. 3-hydroxyacyl-[acyl-carrier-protein] dehydratase (n-C18:1) (iso1) (EC 4.2.1.61), encoded by fabZ.
- H+ + NADH + Trans-3-cis-11-vacceoyl-[acyl-carrier protein] => NAD+ + Cis-octadec-11-enoyl-[acyl-carrier protein] (n-C18:1) + fwd efficiency EAR181x_enzyme in the cytosol. Enoyl-[acyl-carrier-protein] reductase (NADH) (n-C18:1) (EC 1.3.1.9), encoded by fabI.
- H+ + NADPH + Trans-3-cis-11-vacceoyl-[acyl-carrier protein] => NADP+ + Cis-octadec-11-enoyl-[acyl-carrier protein] (n-C18:1) + fwd efficiency EAR181y_enzyme in the cytosol. Enoyl-[acyl-carrier-protein] reductase (NADPH) (n-C18:1) (EC 1.3.1.10), encoded by fabI.
- (R)-3-hydroxy-cis-vacc-11-enoyl-[acyl-carrier protein] => H2O + Trans-3-cis-11-vacceoyl-[acyl-carrier protein] + fwd efficiency 3HAD181_iso2_enzyme in the cytosol. 3-hydroxyacyl-[acyl-carrier-protein] dehydratase (n-C18:1) (iso2) (EC 4.2.1.61), encoded by fabA.
- Acyl carrier protein + ATP + Dodecanoate (n-C12:0) => AMP + Dodecanoyl-ACP (n-C12:0ACP) + Diphosphate + fwd efficiency AACPS7_enzyme in the cytosol. Acyl-[acyl-carrier-protein] synthetase  (n-C12:0) (EC 6.2.1.), encoded by aas.
- Dodecanoyl-ACP (n-C12:0ACP) + H2O => Acyl carrier protein + Dodecanoate (n-C12:0) + H+ + fwd efficiency FA120ACPHi_enzyme in the cytosol. Fatty-acyl-ACP hydrolase (EC 3.1.2.21), encoded by acpH.
- Dodecanoyl-ACP (n-C12:0ACP) + H+ + Malonyl-[acyl-carrier protein] => 3-Oxotetradecanoyl-[acyl-carrier protein] + Acyl carrier protein + CO2 + fwd efficiency 3OAS140_iso1_enzyme in the cytosol. 3-oxoacyl-[acyl-carrier-protein] synthase (n-C14:0) (iso1) (EC 2.3.1.86), encoded by fabF.
- 3-Oxotetradecanoyl-[acyl-carrier protein] + H+ + NADPH + rev efficiency 3OAR140_enzyme <=> (R)-3-Hydroxytetradecanoyl-[acyl-carrier protein] + NADP+ + fwd efficiency 3OAR140_enzyme in the cytosol. 3-oxoacyl-[acyl-carrier-protein] reductase (n-C14:0) (EC 1.1.1.100, 2.3.1.-, 2.3.1.85, 2.3.1.86), encoded by fabG.
- (R)-3-Hydroxytetradecanoyl-[acyl-carrier protein] => H2O + Trans-Tetradec-2-enoyl-[acyl-carrier protein] + fwd efficiency 3HAD140_iso1_enzyme in the cytosol. 3-hydroxyacyl-[acyl-carrier-protein] dehydratase (n-C14:0) (iso1) (EC 2.3.1.-, 2.3.1.85, 2.3.1.86, 4.2.1.59, 4.2.1.61), encoded by fabZ.
- H+ + NADH + Trans-Tetradec-2-enoyl-[acyl-carrier protein] => Myristoyl-ACP (n-C14:0ACP) + NAD+ + fwd efficiency EAR140x_enzyme in the cytosol. Enoyl-[acyl-carrier-protein] reductase (NADH) (n-C14:0) (EC 2.3.1.-), encoded by fabI.
- H+ + Malonyl-[acyl-carrier protein] + Myristoyl-ACP (n-C14:0ACP) => 3-Oxohexadecanoyl-[acyl-carrier protein] + Acyl carrier protein + CO2 + fwd efficiency 3OAS160_iso1_enzyme in the cytosol. 3-oxoacyl-[acyl-carrier-protein] synthase (n-C16:0) (iso1) (EC 2.3.1.86), encoded by fabF.
- 3-Oxohexadecanoyl-[acyl-carrier protein] + H+ + NADPH + rev efficiency 3OAR160_enzyme <=> R-3-hydroxypalmitoyl-[acyl-carrier protein] + NADP+ + fwd efficiency 3OAR160_enzyme in the cytosol. 3-oxoacyl-[acyl-carrier-protein] reductase (n-C16:0) (EC 1.1.1.100, 2.3.1.-, 2.3.1.85, 2.3.1.86), encoded by fabG.
- R-3-hydroxypalmitoyl-[acyl-carrier protein] => H2O + Trans-Hexadec-2-enoyl-[acyl-carrier protein] + fwd efficiency 3HAD160_iso1_enzyme in the cytosol. 3-hydroxyacyl-[acyl-carrier-protein] dehydratase (n-C16:0) (iso1) (EC 2.3.1.-, 2.3.1.85, 2.3.1.86, 4.2.1.59, 4.2.1.61), encoded by fabZ.
- H+ + NADPH + Trans-Hexadec-2-enoyl-[acyl-carrier protein] => NADP+ + Palmitoyl-ACP (n-C16:0ACP) + fwd efficiency EAR160y_enzyme in the cytosol. Enoyl-[acyl-carrier-protein] reductase (NADPH) (n-C16:0) (EC 1.3.1.10), encoded by fabI.
- H+ + Malonyl-[acyl-carrier protein] + Palmitoyl-ACP (n-C16:0ACP) => 3-Oxooctadecanoyl-[acyl-carrier protein] + Acyl carrier protein + CO2 + fwd efficiency 3OAS180_iso1_enzyme in the cytosol. 3-oxoacyl-[acyl-carrier-protein] synthase (n-C18:0) (iso1) (EC 2.3.1.41), encoded by fabF.
- 3-Oxooctadecanoyl-[acyl-carrier protein] + H+ + NADPH + rev efficiency 3OAR180_enzyme <=> (R)-3-Hydroxyoctadecanoyl-[acyl-carrier protein] + NADP+ + fwd efficiency 3OAR180_enzyme in the cytosol. 3-oxoacyl-[acyl-carrier-protein] reductase (n-C18:0) (EC 1.1.1.100), encoded by fabG.
- (R)-3-Hydroxyoctadecanoyl-[acyl-carrier protein] => H2O + Trans-octadec-2-enoyl-[acyl-carrier protein] + fwd efficiency 3HAD180_iso1_enzyme in the cytosol. 3-hydroxyacyl-[acyl-carrier-protein] dehydratase (n-C18:0) (iso1) (EC 2.3.1.-, 4.2.1.-, 4.2.1.61), encoded by fabZ.
- H+ + NADH + Trans-octadec-2-enoyl-[acyl-carrier protein] => NAD+ + Octadecanoyl-ACP (n-C18:0ACP) + fwd efficiency EAR180x_enzyme in the cytosol. Enoyl-[acyl-carrier-protein] reductase (NADH) (n-C18:0) (EC 1.3.1.9), encoded by fabI.
- H+ + NADPH + Trans-octadec-2-enoyl-[acyl-carrier protein] => NADP+ + Octadecanoyl-ACP (n-C18:0ACP) + fwd efficiency EAR180y_enzyme in the cytosol. Enoyl-[acyl-carrier-protein] reductase (NADPH) (n-C18:0) (EC 1.3.1.10), encoded by fabI.
- (R)-3-Hydroxyoctadecanoyl-[acyl-carrier protein] => H2O + Trans-octadec-2-enoyl-[acyl-carrier protein] + fwd efficiency 3HAD180_iso2_enzyme in the cytosol. 3-hydroxyacyl-[acyl-carrier-protein] dehydratase (n-C18:0) (iso2) (EC 2.3.1.-, 4.2.1.-, 4.2.1.61), encoded by fabA.
- H+ + Malonyl-[acyl-carrier protein] + Palmitoyl-ACP (n-C16:0ACP) => 3-Oxooctadecanoyl-[acyl-carrier protein] + Acyl carrier protein + CO2 + fwd efficiency 3OAS180_iso2_enzyme in the cytosol. 3-oxoacyl-[acyl-carrier-protein] synthase (n-C18:0) (iso2) (EC 2.3.1.41), encoded by fabB.
- H+ + NADH + Trans-Hexadec-2-enoyl-[acyl-carrier protein] => NAD+ + Palmitoyl-ACP (n-C16:0ACP) + fwd efficiency EAR160x_enzyme in the cytosol. Enoyl-[acyl-carrier-protein] reductase (NADH) (n-C16:0) (EC 1.3.1.9), encoded by fabI.
- R-3-hydroxypalmitoyl-[acyl-carrier protein] => H2O + Trans-Hexadec-2-enoyl-[acyl-carrier protein] + fwd efficiency 3HAD160_iso2_enzyme in the cytosol. 3-hydroxyacyl-[acyl-carrier-protein] dehydratase (n-C16:0) (iso2) (EC 2.3.1.-, 2.3.1.85, 2.3.1.86, 4.2.1.59, 4.2.1.61), encoded by fabA.